One subsystem of 45979.5 (emmamglass/ProbioticsAndWomensHealth), a genome-scale metabolic model of Nocardia pseudobrasiliensis: 10 reactions and 18 genes.
The model file names no subsystems; reactions are grouped by the subsystem or pathway that their identifiers have in BiGG, VMH, KEGG or MetaCyc, so a group may be only a fragment of its pathway.
Gene identifiers with a prefix, such as salj:SMD11_0990, appear to be sequence matches in KEGG and can belong to other species.

reaction | equation | compartment | EC | gene rule | PMID
L-Gulono-1,4-lactone lactonohydrolase | L-Gulonolactone + H2O ⇌ Gulonate + H+ | cytosol | 3.1.1.17, 3.1.1.25 | salj:SMD11_0990 or god:GKZ92_14360 or pmob:HG718_02890 | -
D-galactarate hydro-lyase | D-Mucic acid → 5-Dehydro-4-deoxy-D-glucarate + H2O | cytosol | 4.2.1.42 | nah:F5544_18975 or sod:Sant_2144 | -
D-Glucarate hydro-lyase | D-Glucarate ⇌ H2O + 5-Dehydro-4-deoxy-D-glucarate | cytosol | 4.2.1.40 | ntp:CRH09_35415 | -
5-Dehydro-4-deoxy-D-glucarate hydro-lyase (decarboxylating) | 5-Dehydro-4-deoxy-D-glucarate + H+ → H2O + CO2 + 2,5-Dioxopentanoate | cytosol | 4.2.1.41 | ntp:CRH09_35405 | -
L-ascorbate 6-phosphate lactonase | L-Ascorbate 6-phosphate + H2O ⇌ 3-keto-L-gulonate-6-phosphate | cytosol | 3.1.1.- | chit:FW415_18370 | -
L-Galactose:Nad+ 1-Oxidoreductase | L-Galactose + NAD ⇌ L-Galactono-1,4-lactone + NADH + H+ | cytosol | 1.1.1.122, 1.1.1.316 | ase:ACPL_4160 or bri:FDF13_08190 or ntp:CRH09_13700 | -
D-Glucuronolactone:NAD+ oxidoreductase | Glucurone + 2 H2O + NAD ⇌ NADH + 3 H+ + D-Glucarate | cytosol | 1.2.1.3 | nod:FOH10_29825 or cgd:CR3_4330 or ntp:CRH09_06500 or sge:DWG14_07851 or asoc:CB4_03347 or nah:F5544_44145 | -
D-glucarate hydro-lyase | D-Glucarate ⇌ 2-Dehydro-3-deoxy-D-glucarate + H2O | cytosol | 4.2.1.40 | ntp:CRH09_35415 | -
L-Gulono-1,4-Lactone:Oxygen 2-Oxidoreductase | O2 + L-Gulonolactone → L-xylo-Hexulonolactone + H2O2 | cytosol | 1.1.3.8 | riv:Riv7116_6302 | -
rxn00449 | L-Ascorbate + H+ ⇌ L-xylo-Hexulonolactone | cytosol | 1.1.3.8 | riv:Riv7116_6302 | -

Subsystem: Ascorbate and aldarate metabolism